Glycerolipid metabolism in an organism or community that the file does not name
Subsystem of iCTH669 (jonathanrsr/ChE-411-Project), a genome-scale metabolic model of an organism or community that the file does not name. It holds 3 reactions and 2 genes.
The model file names no subsystems; reactions are grouped by the subsystem or pathway that their identifiers have in BiGG, VMH, KEGG or MetaCyc, so a group may be only a fragment of its pathway.

1. UDPglucose:1,2-diacylglycerol 3-D-glucosyltransferase (UDPG2DGT), EC 2.4.1.157
   0.001 1 2 Diacyl sn glycerol c + UDP glucose c -> 0.001 monoglucosyldiglycerol + H plus c + UDP_c  (cytosol)
   Genes: GenBank_Monogalactosyldiacylglycerol_synthase_Clo1313_0728

2. D-Glyceraldehyde dehydrogenase (GLYALDDr), EC 1.2.1.3
   D Glyceraldehyde c + H2O_c + NAD_c <-> Glycerate_c + 2 H plus c + NADH_c  (cytosol)
   Genes: GenBank_Aldehyde_Dehydrogenase_Clo1313_2911

3. Glycerol dehydratase (GLYCDH), EC 4.2.1.30
   Glycerol_c -> 3 Hydroxypropanal c + H2O_c  (cytosol)